output_orthofinder_from_CFT073 (PaulineGHG/aucomana): TCA cycle I (prokaryotic)
Organism: an organism or community that the file does not name
10 reactions and 18 genes.

- (S)-malate <=> H2O + fumarate in the cytosol. Fumarate hydratase class II, encoded by (EC042_1780) or (EC042_4487) or (EC042_1779).
- an electron-transfer quinone + succinate <=> an electron-transfer quinol + fumarate in the cytosol. Succinate dehydrogenase flavoprotein subunit, encoded by (EC042_0741) or (EC042_4629) or (EC042_0742) or (EC042_4630).
- an electron-transfer quinone + (S)-malate <=> an electron-transfer quinol + oxaloacetate in the cytosol. Malate:quinone oxidoreductase, encoded by EC042_2451.
- acetyl-CoA + H2O + oxaloacetate => citrate + CoA + H+ in the cytosol. Citrate synthase, encoded by EC042_0737.
- citrate <=> cis-aconitate + H2O in the cytosol. Aconitate hydratase 2, encoded by (EC042_1401) or (EC042_0117).
- cis-aconitate + H2O <=> D-threo-isocitrate in the cytosol. cis-aconitate hydratase, encoded by (EC042_1401) or (EC042_0117).
- D-threo-isocitrate + NADP+ <=> 2-oxoglutarate + CO2 + NADPH in the cytosol. Isocitrate dehydrogenase (NADP), encoded by EC042_1207.
- 2-oxoglutarate + CoA + NAD+ => succinyl-CoA + CO2 + NADH in the cytosol. 2-oxoglutarate dehydrogenase complex, encoded by (EC042_0743) or (EC042_0115).
- succinate + CoA + ATP <=> succinyl-CoA + ADP + phosphate in the cytosol. Succinyl-CoA synthetase, encoded by (EC042_0745) or (EC042_0746) or (EC042_0746).
- (S)-malate + NAD+ <=> oxaloacetate + NADH + H+ in the cytosol. NAD-dependent malic enzyme, encoded by (EC042_3521) or (EC042_1612).

Genes: EC042_0743, EC042_0115, EC042_1401, EC042_0117, EC042_0737, EC042_1780, EC042_4487, EC042_1779, EC042_1207, EC042_3521, EC042_1612, EC042_2451, EC042_0741, EC042_4629, EC042_0742, EC042_4630, EC042_0745, EC042_0746